Path2Models BMID000000141884: Glycerophospholipid metabolism
Organism: Mycobacterium paratuberculosis (strain ATCC BAA-968 / K-10)
12 reactions and 16 genes.
The model assigns no subsystems; reactions are grouped by the KEGG pathway of their KEGG reaction, so a group may be only a fragment of its pathway. Arrows are two-way because the pipeline did not curate directions.

reaction | equation | compartment | EC | gene rule | PMID
CDP-diacylglycerol:L-serine 3-phosphatidyltransferase | H(+) + CMP + 3-sn-phosphatidyl-L-serine <-> a CDP-diacylglycerol + L-serine | intracellular | 2.7.8.8 | MAP3929c | -
CTP:phosphatidate cytidyltransferase | H(+) + diphosphate(3-) + a CDP-diacylglycerol <-> H(+) + a 1,2-diacylglycerol-3-phosphate + CTP(3-) | intracellular | 2.7.7.41 | MAP2944c | -
acyl-CoA:1-acyl-sn-glycerol-3-phosphate 2-O-acyltransferase | a 1,2-diacylglycerol-3-phosphate + CoA <-> 1-acyl-sn-glycerol 3-phosphate + acyl-CoA | intracellular | 2.3.1.51 | MAP1920c or MAP2299c | -
acyl-CoA:sn-glycerol-3-phosphate 1-O-acyltransferase | CoA + 1-acyl-sn-glycerol 3-phosphate <-> acyl-CoA + sn-glycerol 3-phosphate(2-) | intracellular | 2.3.1.15 | MAP1261 or MAP2298c | -
sn-Glycero-3-phosphoethanolamine glycerophosphohydrolase | H2O + sn-glycero-3-phosphoethanolamine zwitterion <-> H(+) + ethanolamine + sn-glycerol 3-phosphate(2-) | intracellular | 3.1.4.2, 3.1.4.46 | MAP0190 or MAP0480 | -
L-1-phosphatidylethanolamine:L-serine phosphatidyltransferase | ethanolamine + 3-sn-phosphatidyl-L-serine <-> sn-glycero-3-phosphoethanolamine zwitterion + L-serine | intracellular | 2.7.8.29 | MAP3930c | -
Phsophatidyl-L-serine carboxy-lyase | H(+) + 3-sn-phosphatidyl-L-serine <-> CO(2) + sn-glycero-3-phosphoethanolamine zwitterion | intracellular | 4.1.1.65 | MAP3930c | -
sn-Glycerol-3-phosphate:NAD+ 2-oxidoreductase | H(+) + NADH(2-) + glycerone phosphate <-> sn-glycerol 3-phosphate(2-) + NAD(+) | intracellular | 1.1.1.261, 1.1.1.8, 1.1.1.94 | MAP3020c or MAP4061c | -
sn-Glycerol-3-phosphate:NADP+ 2-oxidoreductase | H(+) + NADPH + glycerone phosphate <-> NADP(+) + sn-glycerol 3-phosphate(2-) | intracellular | 1.1.1.261, 1.1.1.94 | MAP3020c or MAP4061c | -
sn-Glycerol-3-phosphate:(acceptor) 2-oxidoreductase | H(+) + sn-glycerol 3-phosphate(2-) + FAD <-> H(+) + FADH2 + glycerone phosphate | intracellular | 1.1.5.3, 1.1.99.5 | MAP2002c or MAP3423c | -
sn-Glycero-3-phosphocholine glycerophosphohydrolase | H2O + L-alpha-glycerophosphocholine <-> H(+) + sn-glycerol 3-phosphate(2-) + choline | intracellular | 3.1.4.2, 3.1.4.46 | MAP0190 or MAP0480 | -
CDP-diacylglycerol:sn-glycerol-3-phosphate 3-phosphatidyltransferase | H(+) + CMP + 3-(3-sn-phosphatidyl)-sn-glycerol 1-phosphate <-> a CDP-diacylglycerol + sn-glycerol 3-phosphate(2-) | intracellular | 2.7.8.5 | MAP1535 or MAP2714c or MAP2857c | -